# Terpenoid backbone biosynthesis - Propionibacterium freudenreichii subsp. freudenreichii DSM 20271
KEGG pathway pfre00900
Organism: Propionibacterium freudenreichii subsp. freudenreichii DSM 20271 (Prokaryotes > Bacteria > Actinomycetota > Propionibacterium)
The steps and any description are KEGG's general ones. This genome's genes are matched to them by orthology.
Class: Metabolism > Metabolism of terpenoids and polyketides

C5 isoprenoid biosynthesis, non-mevalonate pathway (module M00096, partly present)
1. D-Glyceraldehyde 3-phosphate + Pyruvate <=> 1-Deoxy-D-xylulose 5-phosphate. Pyruvate + D-Glyceraldehyde 3-phosphate <=> 1-Deoxy-D-xylulose 5-phosphate + CO2 (R05636, EC 2.2.1.7). Catalysed by 1-deoxy-D-xylulose-5-phosphate synthase: RM25_0936.
2. 1-Deoxy-D-xylulose 5-phosphate => 2-C-Methyl-D-erythritol 4-phosphate. 2-C-Methyl-D-erythritol 4-phosphate + NADP+ <=> 1-Deoxy-D-xylulose 5-phosphate + NADPH + H+ (R05688, EC 1.1.1.267). Catalysed by 1-deoxy-D-xylulose-5-phosphate reductoisomerase: RM25_1393.
3. 2-C-Methyl-D-erythritol 4-phosphate => 4-(Cytidine 5'-diphospho)-2-C-methyl-D-erythritol. 2-C-Methyl-D-erythritol 4-phosphate + CTP <=> 4-(Cytidine 5'-diphospho)-2-C-methyl-D-erythritol + Diphosphate (R05633, EC 2.7.7.60). Catalysed by 2-C-methyl-D-erythritol 4-phosphate cytidylyltransferase: RM25_1783.
4. 4-(Cytidine 5'-diphospho)-2-C-methyl-D-erythritol => 2-Phospho-4-(cytidine 5'-diphospho)-2-C-methyl-D-erythritol. 4-(Cytidine 5'-diphospho)-2-C-methyl-D-erythritol + ATP <=> 2-Phospho-4-(cytidine 5'-diphospho)-2-C-methyl-D-erythritol + ADP (R05634, EC 2.7.1.148). Catalysed by 4-diphosphocytidyl-2-C-methyl-D-erythritol kinase: RM25_1660.
5. 2-Phospho-4-(cytidine 5'-diphospho)-2-C-methyl-D-erythritol => 2-C-Methyl-D-erythritol 2,4-cyclodiphosphate. 2-Phospho-4-(cytidine 5'-diphospho)-2-C-methyl-D-erythritol <=> 2-C-Methyl-D-erythritol 2,4-cyclodiphosphate + CMP (R05637, EC 4.6.1.12). Catalysed by 2-C-methyl-D-erythritol 2,4-cyclodiphosphate synthase: RM25_1782.
6. 2-C-Methyl-D-erythritol 2,4-cyclodiphosphate => 1-Hydroxy-2-methyl-2-butenyl 4-diphosphate. 2-C-Methyl-D-erythritol 2,4-cyclodiphosphate + 2 Reduced ferredoxin <=> 1-Hydroxy-2-methyl-2-butenyl 4-diphosphate + H2O + 2 Oxidized ferredoxin (R08689, EC 1.17.7.1). Catalysed by (E)-4-hydroxy-3-methylbut-2-enyl-diphosphate synthase: RM25_1392. Alternatively: 1-Hydroxy-2-methyl-2-butenyl 4-diphosphate + H2O + Oxidized flavodoxin <=> 2-C-Methyl-D-erythritol 2,4-cyclodiphosphate + Reduced flavodoxin (R10859, EC 1.17.7.3). Catalysed by (E)-4-hydroxy-3-methylbut-2-enyl-diphosphate synthase: RM25_1392.
7. 1-Hydroxy-2-methyl-2-butenyl 4-diphosphate => Isopentenyl diphosphate. 1-Hydroxy-2-methyl-2-butenyl 4-diphosphate + 2 Reduced ferredoxin + 2 H+ <=> Isopentenyl diphosphate + 2 Oxidized ferredoxin + H2O (R05884, EC 1.17.7.4). Catalysed by 4-hydroxy-3-methylbut-2-en-1-yl diphosphate reductase: RM25_1611.
8. Isopentenyl diphosphate <=> Dimethylallyl diphosphate. Reaction R01123. No gene is listed for this step.

C10-C20 isoprenoid biosynthesis, bacteria (module M00364, partly present)
1. Dimethylallyl diphosphate + Isopentenyl diphosphate => Geranyl diphosphate. Dimethylallyl diphosphate + Isopentenyl diphosphate <=> Diphosphate + Geranyl diphosphate (R01658, EC 2.5.1.1). Catalysed by geranylgeranyl diphosphate synthase, type I: RM25_1485.
2. Geranyl diphosphate + Isopentenyl diphosphate => trans,trans-Farnesyl diphosphate. Geranyl diphosphate + Isopentenyl diphosphate <=> Diphosphate + trans,trans-Farnesyl diphosphate (R02003, EC 2.5.1.10). Catalysed by geranylgeranyl diphosphate synthase, type I: RM25_1485.
3. trans,trans-Farnesyl diphosphate + Isopentenyl diphosphate => Geranylgeranyl diphosphate. trans,trans-Farnesyl diphosphate + Isopentenyl diphosphate <=> Diphosphate + Geranylgeranyl diphosphate (R02061, EC 2.5.1.29). Catalysed by geranylgeranyl diphosphate synthase, type I: RM25_1485.

Further reactions
- Acetyl-CoA <=> Acetoacetyl-CoA. 2 Acetyl-CoA <=> CoA + Acetoacetyl-CoA (R00238, EC 2.3.1.9). Catalysed by acetyl-CoA C-acetyltransferase: RM25_0261.
- Geranyl diphosphate + Isopentenyl diphosphate => 2-cis,6-trans-Farnesyl diphosphate. Geranyl diphosphate + Isopentenyl diphosphate <=> 2-cis,6-trans-Farnesyl diphosphate + Diphosphate (R08528, EC 2.5.1.68). Catalysed by short-chain Z-isoprenyl diphosphate synthase: RM25_1615.
- 1-Hydroxy-2-methyl-2-butenyl 4-diphosphate => Dimethylallyl diphosphate. Dimethylallyl diphosphate + 2 Oxidized ferredoxin + H2O <=> 1-Hydroxy-2-methyl-2-butenyl 4-diphosphate + 2 Reduced ferredoxin + 2 H+ (R08210, EC 1.17.7.4). Catalysed by 4-hydroxy-3-methylbut-2-en-1-yl diphosphate reductase: RM25_1611.
